AGORA2 Escherichia coli KTE66: genome-scale metabolic model of Escherichia coli KTE66 (version 2.01)
AGORA2 reconstructs the metabolism of human-associated microbes: drafts from KBase/ModelSEED refined with the DEMETER pipeline (Heinken et al. 2023, PMID 36658342).

The model has 3601 reactions, 3130 metabolites and 1395 genes. Metabolites by compartment: cytosol 2012, extracellular space 559, periplasm 559.

Subsystems (reactions, genes):
- Transport, periplasmatic: 1146, 0
- Exchange/demand reaction: 579, 113
- Glycerophospholipid metabolism: 210, 72
- Drug metabolism: 185, 4
- Fatty acid synthesis: 132, 15
- Nucleotide interconversion: 86, 75
- Arginine and proline metabolism: 44, 65
- Cell wall biosynthesis: 39, 39
- Reactions with no subsystem: 39, 18
- Glycolysis/gluconeogenesis: 38, 63
- Xenobiotics metabolism: 36, 43
- Pyruvate metabolism: 34, 70
- Valine, leucine, and isoleucine metabolism: 33, 40
- Phenylalanine metabolism: 33, 39
- Pentose phosphate pathway: 31, 43
- Lipopolysaccharide biosynthesis: 30, 30
- Pentose and glucuronate interconversions: 29, 47
- Methionine and cysteine metabolism: 29, 41
- Folate metabolism: 29, 32
- Fructose and mannose metabolism: 29, 53
- Ubiquinone and other terpenoid-quinone biosynthesis: 28, 17
- Starch and sucrose metabolism: 27, 32
- Citric acid cycle: 26, 38
- Flavonoid, isoflavonoid, and polyphenol metabolism: 24, 21
- Pyrimidine synthesis: 23, 22
- Fatty acid oxidation: 22, 27
- Glycine, serine, alanine, and threonine metabolism: 22, 39
- Lysine metabolism: 21, 24
- Vitamin B12 metabolism: 21, 16
- Glyoxylate and dicarboxylate metabolism: 20, 40
- NAD metabolism: 20, 27
- Terpenoid backbone biosynthesis: 20, 16
- Biotin metabolism: 19, 13
- Aminosugar metabolism: 19, 32
- Tryptophan metabolism: 18, 28
- Peptide metabolism: 18, 10
- Pyrimidine catabolism: 17, 19
- Propanoate metabolism: 17, 33
- Purine catabolism: 17, 25
- Histidine metabolism: 17, 20
- Vitamin B6 metabolism: 15, 20
- Miscellaneous: 15, 30
- Thiamine metabolism: 15, 22
- Vitamin B2 metabolism: 15, 17
- Galactose metabolism: 15, 23
- CoA synthesis: 13, 11
- Glutamate metabolism: 13, 25
- Sulfur metabolism: 13, 20
- Purine synthesis: 13, 14
- Sphingolipid metabolism: 13, 8
- Alanine and aspartate metabolism: 13, 21
- Glutathione metabolism: 12, 23
- Butanoate metabolism: 10, 11
- Urea cycle: 9, 18
- Heme synthesis: 9, 11
- Inositol phosphate metabolism: 9, 9
- Ascorbate and aldarate metabolism: 8, 12
- Tyrosine metabolism: 8, 20
- Beta-alanine metabolism: 8, 18
- N-glycan degradation: 8, 8
- Nitrogen metabolism: 7, 5
- Bile acid metabolism: 6, 3
- Plant polysaccharide degradation: 6, 5
- Nucleotide sugar metabolism: 6, 17
- Others: 6, 8
- Methane metabolism: 5, 5
- O-glycan degradation: 5, 2
- Unassigned: 5, 8
- Aminobenzoate degradation: 4, 5
- Nucleotide salvage pathway: 4, 6
- Phenylpropanoid biosynthesis: 4, 2
- Cholesterol metabolism: 4, 3
- Squalene and cholesterol synthesis: 4, 8
- Geraniol degradation: 4, 10
- Vitamin A metabolism: 4, 12
- Fluorobenzoate degradation: 3, 1
- Benzoate degradation: 3, 2
- Tetrahydrobiopterin metabolism: 3, 2
- Primary amine metabolism: 3, 4
- Fatty acid biosynthesis: 3, 3
- Taurine and hypotaurine metabolism: 3, 8
- ROS detoxification: 3, 9
- Zeatin biosynthesis: 2, 2
- Toluene degradation: 2, 4
- Atrazine degradation: 2, 2
- Oxidative phosphorylation: 2, 3
- Steroid metabolism: 2, 5
- Biosynthesis of siderophore group nonribosomal peptides: 2, 2
- Polyketide sugar unit biosynthesis: 2, 1
- Nicotine degradation: 2, 5
- Diterpenoid biosynthesis: 2, 1
- tRNA Charging: 2, 3
- Bile acid synthesis: 2, 10
- Histone phosphorylation: 2, 5
- Limonene and pinene degradation: 2, 3
- Naphthalene degradation: 2, 2
- CoA catabolism: 2, 3
- Isoquinoline alkaloid biosynthesis: 2, 2
- Carbon fixation pathways in prokaryotes: 1, 4
- Glycine, serine and threonine metabolism: 1, 1
- Ether lipid metabolism: 1, 1
- Transport, extracellular: 1, 0
- C5-branched dibasic acid metabolism: 1, 2
- Heparan sulfate degradation: 1, 1
- Glycosphingolipid metabolism: 1, 2
- Arachidonic acid metabolism: 1, 2
- D-Arginine and D-ornithine metabolism: 1, 2
- Cyanoamino acid metabolism: 1, 4
- Lipoate metabolism: 1, 2
- Carbon fixation in photosynthetic organisms: 1, 1
- Selenoamino acid metabolism: 1, 2